Arginine and proline metabolism - Bacillus thuringiensis serovar kurstaki HD73
KEGG pathway btt00330
Organism: Bacillus thuringiensis serovar kurstaki HD73 (Prokaryotes > Bacteria > Bacilli > Bacillus)
Genes are placed on KEGG's reference pathway by orthology. The organism may not use every step.
Class: Metabolism > Amino acid metabolism

[Polyamine biosynthesis, arginine => agmatine => putrescine => spermidine (module M00133, complete in this genome)]
1. L-Arginine => Agmatine. L-Arginine <=> Agmatine + CO2 (R00566, EC 4.1.1.19). Catalysed by arginine decarboxylase: HD73_4247.
2. Agmatine => Putrescine. Agmatine + H2O <=> Putrescine + Urea (R01157, EC 3.5.3.11). Catalysed by agmatinase: HD73_5781.
3. New starting compound: S-Adenosyl-L-methionine => S-Adenosylmethioninamine. S-Adenosyl-L-methionine + H+ <=> S-Adenosylmethioninamine + CO2 (R00178, EC 4.1.1.50). Catalysed by S-adenosylmethionine decarboxylase: HD73_4876.
4. S-Adenosylmethioninamine + Putrescine => Spermidine. S-Adenosylmethioninamine + Putrescine <=> 5'-Methylthioadenosine + Spermidine (R01920, EC 2.5.1.16). Catalysed by spermidine synthase: HD73_5782.

[Proline metabolism (module M00972, complete in this genome)]
1. L-Ornithine <=> L-Glutamate 5-semialdehyde. L-Ornithine + 2-Oxoglutarate <=> L-Glutamate 5-semialdehyde + L-Glutamate (R00667, EC 2.6.1.13). Catalysed by ornithine--oxo-acid transaminase: HD73_1314.
2. L-Glutamate 5-semialdehyde <=> (S)-1-Pyrroline-5-carboxylate. L-Glutamate 5-semialdehyde <=> (S)-1-Pyrroline-5-carboxylate + H2O (R03314). Non-enzymatic.
3. (S)-1-Pyrroline-5-carboxylate <=> L-Proline. L-Proline + NAD+ <=> (S)-1-Pyrroline-5-carboxylate + NADH + H+ (R01248, EC 1.5.1.2). Catalysed by pyrroline-5-carboxylate reductase: HD73_2993, HD73_4438, HD73_0179. Alternatively: L-Proline + NADP+ <=> (S)-1-Pyrroline-5-carboxylate + NADPH + H+ (R01251, EC 1.5.1.2). Catalysed by pyrroline-5-carboxylate reductase: HD73_2993, HD73_4438, HD73_0179.
4. L-Proline => (S)-1-Pyrroline-5-carboxylate. L-Proline + Quinone <=> (S)-1-Pyrroline-5-carboxylate + Hydroquinone (R01253, EC 1.5.5.2). Catalysed by proline dehydrogenase: HD73_5377.

[Proline biosynthesis, glutamate => proline (module M00015, complete in this genome)]
1. L-Glutamate => L-Glutamyl 5-phosphate. ATP + L-Glutamate <=> ADP + L-Glutamyl 5-phosphate (R00239, EC 2.7.2.11). Catalysed by glutamate 5-kinase: HD73_2994.
2. L-Glutamyl 5-phosphate => L-Glutamate 5-semialdehyde. L-Glutamate 5-semialdehyde + Orthophosphate + NADP+ <=> L-Glutamyl 5-phosphate + NADPH + H+ (R03313, EC 1.2.1.41). Catalysed by glutamate-5-semialdehyde dehydrogenase: HD73_2995.
3. L-Glutamate 5-semialdehyde <=> (S)-1-Pyrroline-5-carboxylate. L-Glutamate 5-semialdehyde <=> (S)-1-Pyrroline-5-carboxylate + H2O (R03314). Non-enzymatic.
4. (S)-1-Pyrroline-5-carboxylate <=> L-Proline. Reaction R01251 (HD73_2993, HD73_4438, HD73_0179), as in step 3 of module M00972.

[GABA biosynthesis, eukaryotes, putrescine => GABA (module M00135, complete in this genome)]
1. Putrescine => N-Acetylputrescine. Reaction R01156. No gene is listed for this step.
2. N-Acetylputrescine => N4-Acetylaminobutanal. N-Acetylputrescine + H2O + Oxygen <=> N4-Acetylaminobutanal + Ammonia + Hydrogen peroxide (R04025, EC 1.4.3.4). Catalysed by monoamine oxidase: HD73_2089, HD73_2188.
3. N4-Acetylaminobutanal => 4-Acetamidobutanoate. N4-Acetylaminobutanal + NAD+ + H2O <=> 4-Acetamidobutanoate + NADH + H+ (R05050, EC 1.2.1.3). Catalysed by aldehyde dehydrogenase (NAD+): HD73_3146, HD73_3826, HD73_1514.
4. 4-Acetamidobutanoate => 4-Aminobutanoate. Reaction R01987. No gene is listed for this step.

[Further reactions]
gamma-L-Glutamylputrescine => gamma-Glutamyl-gamma-aminobutyraldehyde. gamma-L-Glutamylputrescine + H2O + Oxygen <=> gamma-Glutamyl-gamma-aminobutyraldehyde + Ammonia + Hydrogen peroxide (R07415, EC 1.4.3.-). Catalysed by gamma-glutamylputrescine oxidase: HD73_0482.
L-Glutamate 5-semialdehyde => L-Glutamate. L-Glutamate 5-semialdehyde + NADP+ + H2O <=> L-Glutamate + NADPH + H+ (R13148, EC 1.2.1.88). Catalysed by 1-pyrroline-5-carboxylate dehydrogenase: HD73_0352.
L-Arginine => L-Ornithine. L-Arginine + H2O <=> L-Ornithine + Urea (R00551, EC 3.5.3.1). Catalysed by arginase: HD73_0154.
N(omega)-Hydroxyarginine => Nitric oxide. 2 N(omega)-Hydroxyarginine + Reduced flavodoxin + 2 Oxygen <=> 2 L-Citrulline + 2 Nitric oxide + Oxidized flavodoxin + 2 H2O (R11713, EC 1.14.14.47). Catalysed by nitric-oxide synthase, bacterial: HD73_5859.
4-Guanidinobutanamide => 4-Guanidinobutanoate. 4-Guanidinobutanamide + H2O <=> 4-Guanidinobutanoate + Ammonia (R03180, EC 3.5.1.4). Catalysed by amidase: HD73_2237, HD73_3409.
L-Arginine => N(omega)-Hydroxyarginine. 2 L-Arginine + 2 Reduced flavodoxin + 2 Oxygen <=> 2 N(omega)-Hydroxyarginine + 2 Oxidized flavodoxin + 2 H2O (R11712, EC 1.14.14.47). Catalysed by nitric-oxide synthase, bacterial: HD73_5859.
Agmatine => N-Carbamoylputrescine. Agmatine + H2O <=> N-Carbamoylputrescine + Ammonia (R01416, EC 3.5.3.12). Catalysed by agmatine deiminase: HD73_3731, HD73_3734.
4-Aminobutyraldehyde => 4-Aminobutanoate. 4-Aminobutyraldehyde + NADP+ + H2O <=> 4-Aminobutanoate + NADPH + H+ (R01986, EC 1.2.1.3). Catalysed by aldehyde dehydrogenase (NAD+): HD73_3146, HD73_3826, HD73_1514.
4-Aminobutyraldehyde => 4-Aminobutanoate. 4-Aminobutyraldehyde + NAD+ + H2O <=> 4-Aminobutanoate + NADH + H+ (R02549, EC 1.2.1.3). Catalysed by aldehyde dehydrogenase (NAD+): HD73_3146, HD73_3826, HD73_1514.
Putrescine => N-Acetylputrescine. Acetyl-CoA + Putrescine <=> CoA + N-Acetylputrescine (R01154, EC 2.3.1.57). Catalysed by diamine N-acetyltransferase: HD73_2193, HD73_3322, HD73_5445.
L-Glutamate 5-semialdehyde => L-Glutamate. L-Glutamate 5-semialdehyde + NAD+ + H2O <=> L-Glutamate + NADH + H+ (R00245, EC 1.2.1.88). Catalysed by 1-pyrroline-5-carboxylate dehydrogenase: HD73_0352.
(S)-1-Pyrroline-5-carboxylate => L-Glutamate. (S)-1-Pyrroline-5-carboxylate + NAD+ + 2 H2O <=> L-Glutamate + NADH + H+ (R00707, EC 1.2.1.88). Catalysed by 1-pyrroline-5-carboxylate dehydrogenase: HD73_0352.
L-Proline => Hydroxyproline. L-Proline + 2-Oxoglutarate + Oxygen <=> Hydroxyproline + Succinate + CO2 (R01252, EC 1.14.11.2). Catalysed by prolyl 4-hydroxylase: HD73_4540.
L-1-Pyrroline-3-hydroxy-5-carboxylate => Hydroxyproline. Hydroxyproline + NAD+ <=> L-1-Pyrroline-3-hydroxy-5-carboxylate + NADH + H+ (R03291, EC 1.5.1.2). Catalysed by pyrroline-5-carboxylate reductase: HD73_2993, HD73_4438, HD73_0179.
L-1-Pyrroline-3-hydroxy-5-carboxylate => Hydroxyproline. Hydroxyproline + NADP+ <=> L-1-Pyrroline-3-hydroxy-5-carboxylate + NADPH + H+ (R03293, EC 1.5.1.2). Catalysed by pyrroline-5-carboxylate reductase: HD73_2993, HD73_4438, HD73_0179.
L-4-Hydroxyglutamate semialdehyde => L-erythro-4-Hydroxyglutamate. L-erythro-4-Hydroxyglutamate + NADH + H+ <=> L-4-Hydroxyglutamate semialdehyde + NAD+ + H2O (R05051, EC 1.2.1.88). Catalysed by 1-pyrroline-5-carboxylate dehydrogenase: HD73_0352.
L-erythro-4-Hydroxyglutamate => (4R)-4-Hydroxy-2-oxoglutarate. L-erythro-4-Hydroxyglutamate + 2-Oxoglutarate <=> (4R)-4-Hydroxy-2-oxoglutarate + L-Glutamate (R05052, EC 2.6.1.1). Catalysed by aspartate aminotransferase: HD73_1778.
L-erythro-4-Hydroxyglutamate => (4R)-4-Hydroxy-2-oxoglutarate. D-Aspartate + (4R)-4-Hydroxy-2-oxoglutarate <=> Oxaloacetate + L-erythro-4-Hydroxyglutamate (R05053, EC 2.6.1.21). Catalysed by D-alanine transaminase: HD73_2496, HD73_5636.
L-1-Pyrroline-3-hydroxy-5-carboxylate => L-erythro-4-Hydroxyglutamate. L-1-Pyrroline-3-hydroxy-5-carboxylate + NAD+ + 2 H2O <=> L-erythro-4-Hydroxyglutamate + NADH + H+ (R04444, EC 1.2.1.88). Catalysed by 1-pyrroline-5-carboxylate dehydrogenase: HD73_0352.
L-1-Pyrroline-3-hydroxy-5-carboxylate => L-erythro-4-Hydroxyglutamate. L-1-Pyrroline-3-hydroxy-5-carboxylate + NADP+ + 2 H2O <=> L-erythro-4-Hydroxyglutamate + NADPH + H+ (R04445, EC 1.2.1.88). Catalysed by 1-pyrroline-5-carboxylate dehydrogenase: HD73_0352.
L-Proline <=> D-Proline (R01255, EC 5.1.1.4). Catalysed by proline racemase: HD73_1024, HD73_3143.
Peptide => L-Proline. Peptide + H2O <=> L-Proline + Peptide (R00135, EC 3.4.11.5). Catalysed by proline iminopeptidase: HD73_2456, HD73_4969.

[Modules complete in this genome]
Polyamine biosynthesis, arginine => agmatine => putrescine => spermidine (M00133)
GABA biosynthesis, eukaryotes, putrescine => GABA (M00135)
Proline biosynthesis, glutamate => proline (M00015)
Proline degradation, proline => glutamate (M00970)
Proline metabolism (M00972)
